One subsystem of GCA_002222615.2 (dienerlab/2026_strain_course), a genome-scale metabolic model of an organism or community that the file does not name: 5 reactions and 5 genes.

1. (S)-Lactate:ferricytochrome-c 2-oxidoreductase, EC 1.1.2.3
   2 Cytochrome c3+ + L-Lactate → Pyruvate + 2 H+ + 2 Cytochrome c2+  (cytosol)
   Genes: CP022412_2_1666 or CP022412_2_1667

2. pyruvate ferredoxin oxidoreductase, EC 1.2.7.1
   CO2 + H+ + Acetyl-CoA + 2 Reducedferredoxin ⇌ Pyruvate + CoA + 2 Oxidizedferredoxin  (cytosol)

3. acetyl-CoA:phosphate acetyltransferase, EC 2.3.1.8
   Phosphate + Acetyl-CoA ⇌ CoA + Acetylphosphate  (cytosol)
   Genes: CP022412_2_1053
   KEGG R00230; MetaNetX MNXR103319

4. ATP:acetate phosphotransferase, EC 2.7.2.1
   ATP + Acetate ⇌ ADP + Acetylphosphate  (cytosol)
   Genes: CP022412_2_1054 or CP022412_2_2479
   KEGG R00315; MetaNetX MNXR95269

5. ATP:propanoate phosphotransferase, EC 2.7.2.15, 2.7.2.1
   ATP + Propionate ⇌ ADP + Propionyl phosphate  (cytosol)
   Genes: CP022412_2_1054 or CP022412_2_2479
   KEGG R01353; MetaNetX MNXR106946

Genes: CP022412_2_1666, CP022412_2_1667, CP022412_2_1053, CP022412_2_1054, CP022412_2_2479

Subsystem: lactate fermentation to acetate, CO2 and hydrogen (Desulfovibrionales)